AGORA2 Salmonella enterica subsp enterica serovar Agona str 41 E 09: Exchange/demand reaction
Organism: Salmonella enterica subsp enterica serovar Agona str 41 E 09
226 reactions and 111 genes.

1. Demand for ATP, Cytosolic (DM_atp_c_)
   ATP + H2O → ADP + H+ + phosphate  (cytosol)

2. DNA replication (dreplication)
   → DNA replication  (cytosol)
   Genes: SA41_RS28650 and (SA41_RS20975 or WP_000059093.1) and unknown genes and SA41_RS21705 and SA41_RS24940 and SA41_RS25085 and SA41_RS25690 and SA41_RS28615 and (SA41_RS20990 or WP_000072046.1) and (WP_000918865.1 or SA41_RS21625) and unknown genes and SA41_RS23060 and SA41_RS20980 and (WP_024140460.1 or SA41_RS23625) and SA41_RS27400 and unknown gene and SA41_RS06280 and (SA41_RS10335 or WP_001281271.1) and SA41_RS13225 and unknown genes

3. Protein biosynthesis (pbiosynthesis)
   → Protein biosynthesis  (cytosol)
   Genes: SA41_RS21570 and SA41_RS25980 and SA41_RS20970 and SA41_RS27560 and SA41_RS26010 and SA41_RS26040 and SA41_RS26110 and SA41_RS09945 and SA41_RS26020 and SA41_RS26100 and SA41_RS25525 and SA41_RS26095 and SA41_RS20045 and SA41_RS26030 and SA41_RS12065 and SA41_RS26000 and unknown gene and SA41_RS08350 and (SA41_RS18910 or SA41_RS07110) and SA41_RS28275 and SA41_RS24070 and SA41_RS26050 and SA41_RS26025 and SA41_RS08355 and SA41_RS05080 and SA41_RS26005 and SA41_RS21630 and SA41_RS26055 and (SA41_RS24935 or SA41_RS18915) and SA41_RS26015 and SA41_RS27555 and SA41_RS11500 and SA41_RS25995 and SA41_RS26070 and SA41_RS11085 and SA41_RS23035 and SA41_RS25985 and SA41_RS27200 and SA41_RS07870 and SA41_RS26090 and SA41_RS08345 and SA41_RS27025 and SA41_RS25990 and SA41_RS24325 and SA41_RS26060 and SA41_RS13730 and SA41_RS09940 and SA41_RS27390 and SA41_RS05575 and SA41_RS26065 and (SA41_RS26910 or SA41_RS16270) and SA41_RS26035 and SA41_RS21575 and SA41_RS26080 and unknown gene and SA41_RS23135 and SA41_RS08360 and SA41_RS25520 and unknown gene and SA41_RS28260 and SA41_RS08340 and SA41_RS28270 and SA41_RS16840 and SA41_RS22195 and SA41_RS15945 and SA41_RS25530 and SA41_RS09020 and SA41_RS26075 and SA41_RS13735 and unknown gene and SA41_RS22110 and SA41_RS24330 and SA41_RS16850 and SA41_RS26045 and SA41_RS11125 and (SA41_RS26140 or WP_001285165.1) and SA41_RS11485

4. RNA transcription (rtranscription)
   → RNA transcription  (cytosol)
   Genes: SA41_RS11490 and unknown gene and SA41_RS25540 and SA41_RS25535 and unknown gene and SA41_RS21655 and SA41_RS19715 and (WP_001031038.1 or SA41_RS10090) and SA41_RS26105 and (WP_000239725.1 or SA41_RS20965) and (SA41_RS21620 or WP_001120159.1) and unknown gene and SA41_RS07065

Boundary reactions, cytosol, leaves the system: 4-Hydroxy-benzyl alcohol; 5-deoxyribose; 5-Methylthio-D-ribose; S-Adenosyl-4-methylthio-2-oxobutanoate; Hydroquinone; Sodium; Biotin; 5-Deoxyadenosine; [ThiS protein].

Boundary reactions, cytosol, both ways: 4,5-dihydroxy-2,3-pentanedione; Produced biomass; Peptidoglycan polymer (n-1 subunits); 5,6-Dimethylbenzimidazole; Sulfur; Thiocarboxy-[ThiS protein].

Boundary reactions, extracellular space, both ways: (S)-propane-1,2-diol; 1,5-Diaminopentane; 2-Dehydro-3-deoxy-D-gluconate; 2-Demethylmenaquinone 8; (3,4-dihydroxyphenyl)acetate; L-dopa; 3-Hydroxyphenylacetate; 4-Aminobutanoate; 5-Aminosalicylic Acid (Mesalamine); 5-Fluorouracil; 7-Aminoclonazepam; chenodeoxycholate; Acetate; N-Acetyl-5-Aminosalicylic Acid; Acetaldehyde; N-acetyl-D-glucosamine; N-Acetylisoniazid; N-acetylneuraminate; Adenine; Adenosine; Adenosylcobalamin; 2-Oxoglutarate; D-alanine; L-alanine; L-alanyl-L-aspartate; L-alanyl-L-glutamine; L-alanyl-L-glutamate; L-alanylglycine; L-alanyl-L-histidine; L-alanyl-L-leucine; L-alanyl-L-threonine; Allantoin; 7-Amino Nitrozepam; L-arabinose; Arabinotriose; Arbutin; L-arginine; L-aspartate; benzoate; Benzamide; calcium(2+); Cob(I)alamin; Cob(II)alamin; Cadmium; L-cysteinylglycine; Chloramphenicol; Cholate; Citrate; Chloride; Carbon dioxide; Co2+; L-Carnitine; cytosine; crotonobetaine; Cu2+; L-cysteine; Cytidine; Clonazepam; 2-deoxyadenosine; deoxycholic acid; Deoxycytidine; Gemcitabine; 2,2-Difluorodeoxyuridine; glycochenodeoxycholate; Deoxyguanosine; Deoxyinosine; Dimethyl sulfide; Dimethyl sulfoxide; Dopamine; 2-deoxy-D-ribose; Deoxyuridine; Ethanolamine; Ethanol; 5-Fluorocytosine; Fe2+; Fe3+; Ferrichrome; Formate; D-Fructose; L-Fucose 1-phosphate; L-fucose; Fumarate; D-Glucose 6-phosphate; D-Galactose; D-Galactarate; galactitol; D-Galacturonate; D-Glucosamine; gamma-butyrobetaine; glycolaldehyde; glycocholate; D-glucose; D-gluconate; D-glucarate(2-); D-glucuronate; L-glutamine; L-glutamate; Glycine; Glycyl-L-asparagine; Glycyl-L-aspartate; glycine betaine; Glycerol; Glycerol 3-phosphate; Gly-Cys; Glycyl-L-glutamine; Glycyl-L-glutamate; Glycylleucine; Glycyl-L-methionine; Glycylphenylalanine; Glycylproline; Glycyl-L-tyrosine; Guanosine; proton; Water; Hydrogen sulfide; Hexadecanoate (n-C16:0); Hg2+; L-histidine; Hypoxanthine; L-Idonate; L-isoleucine; myo-inositol; Inosine; Isoniazid; potassium; D-lactate; L-lactate; L-leucine; L-lysine; L-malate; Maltose; Maltohexaose; maltotriose; D-Mannose; D-Mannose 6-phosphate; mannotriose (beta-1,4); Melibiose; methanol; D-Methionine; L-methionine; L-methionyl-L-alanine; L-methionine-R-sulfoxide; L-Methionine Sulfoxide; magnesium; Mn2+; D-Mannitol; Menaquinone 8; Sodium; Nitrosochloramphenicol; Ammonium.

Boundary reactions, extracellular space, both ways: nickel; NMN; Nitrite; Nitrate; Nitrazepam, Benzalin, Neozepam; O2; Oxaloacetate; octadecanoate (n-C18:0); Ornithine; oxalate(2-); Lead; p-Cresol; L-phenylalanine; Protoheme; hydrogenphosphate; Pimelate; (R)-Pantothenate; Propionate; Diphosphate; Phenylpropanoate; L-proline; Putrescine; Pyruvate; D-ribose; L-Rhamnose; Salicin; D-glucitol; selenate; selenite; D-serine; L-serine; Siroheme; sulfate; Spermidine; Succinate; Sucrose; Taurine; taurocholate; taurochenodeoxycholate; Taurodeoxycholic acid; Thiamin; L-threonine; Thymidine; trimethylamine; Trimethylamine N-oxide; Trehalose; L-tryptophan; thiosulfate(2-); tetradecanoate (n-C14:0); L-tyrosine; uracil; Uridine; L-valine; Xanthine; xanthosine; aldehydo-D-xylose; Zinc.